One subsystem of AGORA2 Escherichia coli 8 0586, a genome-scale metabolic model of Escherichia coli 8 0586, version 2.01: 38 reactions and 63 genes.

reaction | equation | compartment | EC | gene rule | PMID
6-phospho-beta-glucosidase | Water + Salicin 6-phosphate -> 2-(Hydroxymethyl)phenol + D-Glucose 6-phosphate | cytosol | 3.2.1.86 | BD70_RS21345 or WP_000078748.1 or WP_001301828.1 or WP_000110348.1 | -
alpha-D-Glucose 6-phosphate ketol-isomerase | D-Glucose 6-phosphate <-> beta-D-glucose 6-phosphate | cytosol | 5.3.1.9 | WP_000789986.1 or BD70_RS27825 | -
beta-D-Glucose 6-phosphate ketol-isomerase | beta-D-glucose 6-phosphate <-> D-Fructose 6-phosphate | cytosol | 5.3.1.9 | WP_000789986.1 or BD70_RS27825 | -
Phosphofructokinase | ATP + D-Fructose 6-phosphate -> ADP + D-Fructose 1,6-bisphosphate + proton | cytosol | 2.7.1.11 | 1005461.3.2422_23.peg or 1005461.3.5053_22.peg | -
Fructose-Bisphosphate Aldolase | D-Fructose 1,6-bisphosphate <-> Dihydroxyacetone phosphate + Glyceraldehyde 3-phosphate | cytosol | 4.1.2.13 | 1005461.3.2888_4.peg or 1005461.3.3960_5.peg or 1005461.3.4538_5.peg | -
Triose-Phosphate Isomerase | Dihydroxyacetone phosphate <-> Glyceraldehyde 3-phosphate | cytosol | 5.3.1.1 | 1005461.3.5057_45.peg | -
Glyceraldehyde-3-Phosphate Dehydrogenase | Glyceraldehyde 3-phosphate + Nicotinamide adenine dinucleotide + hydrogenphosphate <-> 3-Phospho-D-glyceroyl phosphate + proton + Nicotinamide adenine dinucleotide - reduced | cytosol | 1.2.1.12, 1.2.1.59 | - | -
Acylphosphatase | 3-Phospho-D-glyceroyl phosphate + Water -> 3-Phospho-D-glycerate + proton + hydrogenphosphate | cytosol | 3.6.1.7 | BD70_RS06750 | -
Phosphoglycerate Kinase | 3-Phospho-D-glycerate + ATP <-> 3-Phospho-D-glyceroyl phosphate + ADP | cytosol | 2.7.2.3 | 1005461.3.3961_30.peg | -
Diphosphoglyceromutase | 3-Phospho-D-glyceroyl phosphate <-> 2,3-bisphosphonato-D-glycerate(5-) + proton | cytosol | 5.4.2.4 | BD70_RS29555 or WP_042960014.1 | -
Phosphoglycerate Mutase | D-Glycerate 2-phosphate <-> 3-Phospho-D-glycerate | cytosol | 5.4.2.1, 5.4.2.11, 5.4.2.12 | 1005461.3.1068_33.peg or 1005461.3.232_33.peg or 1005461.3.4696_34.peg | -
Fructose-Bisphosphatase | D-Fructose 1,6-bisphosphate + Water -> D-Fructose 6-phosphate + hydrogenphosphate | cytosol | 3.1.3.11 | 1005461.3.3970_10.peg or 1005461.3.5063_10.peg or 1005461.3.5423_8.peg | -
Glucose-6-Phosphate Isomerase | D-Glucose 6-phosphate <-> D-Fructose 6-phosphate | cytosol | 5.3.1.9 | 1005461.3.5208_27.peg | -
phosphoglucomutase | beta D-Glucose 1-phosphate <-> beta-D-glucose 6-phosphate | cytosol | 5.4.2.2 | (WP_000775783.1 or BD70_RS11135) or (BD70_RS11135 or WP_000775783.1) | -
Phosphoglucomutase | D-Glucose 1-phosphate <-> D-Glucose 6-phosphate | cytosol | 5.4.2.2, 5.4.2.5, 5.4.2.8 | BD70_RS05190 or (BD70_RS11135 or WP_000775783.1) | -
Salicin 6 phosphate glucohydrolase | Water + Salicin 6-phosphate -> 2-(Hydroxymethyl)phenol + beta-D-glucose 6-phosphate | cytosol | 3.2.1.86 | BD70_RS20285 or (WP_000110348.1 or WP_001301828.1 or BD70_RS21345 or WP_000078748.1) or (WP_000078748.1 or BD70_RS21345 or WP_000110348.1 or WP_001301828.1) | -
Arbutin 6-phosphate glucohydrolase | Arbutin 6-phosphate + Water -> D-Glucose 6-phosphate + Hydroquinone | cytosol | 3.2.1.86 | WP_001301828.1 or WP_000110348.1 or WP_000078748.1 or BD70_RS21345 | -
Arbutin 6-phosphate glucohydrolase | Arbutin 6-phosphate + Water -> beta-D-glucose 6-phosphate + Hydroquinone | cytosol | 3.2.1.86 | BD70_RS20285 or (BD70_RS21345 or WP_000078748.1 or WP_001301828.1 or WP_000110348.1) or (WP_000110348.1 or WP_001301828.1 or BD70_RS21345 or WP_000078748.1) | -
alpha-D-Hexose 1-phosphate 1,6-phosphomutase | alpha-D-Hexose 1-phosphate <-> alpha-D-Hexose 6-phosphate | cytosol | - | BD70_RS11135 or WP_000775783.1 | -
alcohol dehydrogenase (ethanol) | Ethanol + Nicotinamide adenine dinucleotide <-> Acetaldehyde + proton + Nicotinamide adenine dinucleotide - reduced | cytosol | 1.1.1.1, 1.1.1.71 | (BD70_RS29070 or BD70_RS03375 or BD70_RS11825 or BD70_RS10150 or BD70_RS25025) or (BD70_RS25025 or BD70_RS10150 or BD70_RS11825 or BD70_RS03375 or BD70_RS29070) | -
Aldehyde Dehydrogenase (Acetaldehyde, NAD) | Acetaldehyde + Water + Nicotinamide adenine dinucleotide -> Acetate + 2 proton + Nicotinamide adenine dinucleotide - reduced | cytosol | 1.2.1.3, 1.2.1.5 | WP_000115947.1 or WP_000048659.1 or WP_001075665.1 or WP_001301920.1 or WP_000153502.1 | -
Acetyl Coenzyme A Synthetase | Acetate + ATP + Coenzyme A -> Acetyl-CoA + AMP + Diphosphate | cytosol | 6.2.1.1 | WP_000078217.1 or BD70_RS28065 | -
pyruvate dehydrogenase (dihydrolipoamide) reversible | S-Acetyldihydrolipoamide + Coenzyme A <-> Acetyl-CoA + dihydrolipoamide | cytosol | 2.3.1.12 | BD70_RS01970 | -
pyruvate dehydrogenase (dihydrolipoamide dehydrogenase) | dihydrolipoamide + Nicotinamide adenine dinucleotide -> proton + lipoamide + Nicotinamide adenine dinucleotide - reduced | cytosol | 1.8.1.4 | BD70_RS01975 or BD70_RS01975 or BD70_RS03200 | -
aldehyde dehydrogenase D glyceraldehyde NAD | D-Glyceraldehyde + Water + Nicotinamide adenine dinucleotide -> D-glycerate + 2 proton + Nicotinamide adenine dinucleotide - reduced | cytosol | - | WP_000153502.1 or WP_001301920.1 or WP_001075665.1 or WP_000048659.1 or WP_000115947.1 | -
6-phospho-beta-glucosidase | 6-Phospho-beta-D-glucosyl-(1,4)-D-glucose + Water -> D-Glucose 6-phosphate + D-glucose | cytosol | 3.2.1.86 | (WP_000078748.1 or BD70_RS21345 or WP_001301828.1 or WP_000110348.1) or (WP_000078748.1 or BD70_RS21345 or WP_001301828.1 or WP_000110348.1) | -
aldose 1-epimerase (glucose), reversible | beta D-glucose <-> D-glucose | cytosol | 5.1.3.3 | (WP_001167549.1 or BD70_RS05570) or BD70_RS05585 | -
Hexokinase (D-Glucose:ATP) | ATP + D-glucose -> ADP + D-Glucose 6-phosphate + proton | cytosol | 2.7.1.1, 2.7.1.2 | BD70_RS18365 or WP_000170346.1 | -
Enolase | D-Glycerate 2-phosphate <-> Water + Phosphoenolpyruvate | cytosol | 4.2.1.11 | 1005461.3.3788_3.peg | -
Pyruvate Kinase | ADP + proton + Phosphoenolpyruvate -> ATP + Pyruvate | cytosol | 2.7.1.40 | 1005461.3.2373_36.peg or 1005461.3.2567_36.peg | -
L-Lactate Dehydrogenase | L-lactate + Nicotinamide adenine dinucleotide <-> proton + Nicotinamide adenine dinucleotide - reduced + Pyruvate | cytosol | 1.1.1.27 | BD70_RS25115 or BD70_RS25115 | -
phosphoenolpyruvate synthase | ATP + Water + Pyruvate -> AMP + 2 proton + Phosphoenolpyruvate + hydrogenphosphate | cytosol | 2.7.9.2 | WP_000069325.1 or BD70_RS13365 | -
fructose-1-phosphate kinase | ATP + D-Fructose 1-phosphate -> ADP + D-Fructose 1,6-bisphosphate + proton | cytosol | 2.7.1.56 | ((BD70_RS17280 or WP_000091263.1) and unknown gene) or (WP_000053415.1 or BD70_RS05575) | -
Glucose-1-phosphatase, irreversible | D-Glucose 1-phosphate + Water -> D-glucose + hydrogenphosphate | cytosol | - | BD70_RS07405 | -
glucose-1-phosphate adenylyltransferase | ATP + D-Glucose 1-phosphate + proton -> ADP alpha-D-glucoside(2-) + Diphosphate | cytosol | 2.7.7.27 | (WP_000253975.1 or BD70_RS23970) and unknown gene | -
ATPD-glucose 6-phosphotransferase | ATP + beta D-glucose -> ADP + beta-D-glucose 6-phosphate + proton | cytosol | 2.7.1.1 | WP_000170346.1 or BD70_RS18365 | -
3-Phospho-D-erythronate hydro-lyase | 3-Phospho-D-erythronate <-> Water + Phosphoenol-4-deoxy-3-tetrulosonate | cytosol | - | WP_001255621.1 or BD70_RS17750 | -
Phosphofructokinase | ATP + D-Tagatose 6-phosphate -> ADP + proton + D-Tagatose 1,6-biphosphate | cytosol | 2.7.1.11 | ((WP_000091263.1 or BD70_RS17280) and unknown gene) or BD70_RS27015 or (BD70_RS05575 or WP_000053415.1) | -

Subsystem: Glycolysis/gluconeogenesis